One subsystem of Mus musculus (SchroederLabWSU/ecMMU1868-TPS), a genome-scale metabolic model of Mus musculus: 32 reactions and 18 genes.

- ATP + D-Tagatose -> D-Tagatofuranose 6-Phosphate + ADP + H+ in the cytoplasm. Ketohexokinase, encoded by Khk.
- D-Tagatofuranose 6-Phosphate -> Dihydroxyacetone Phosphate + D-Glyceraldehyde in the cytoplasm. Fructose-Bisphosphate Aldolase, encoded by Aldoc.
- Dihydroxyacetone Phosphate + D-Glyceraldehyde -> D-Tagatose 1-Phosphate in the cytoplasm. D-Tagatose 1-phosphate D-glyceraldehyde-3-phosphate-lyase (reversible), encoded by Aldob.
- D-Tagatose 1-Phosphate -> Dihydroxyacetone Phosphate + D-Glyceraldehyde in the cytoplasm. D-Tagatose 1-phosphate D-glyceraldehyde-3-phosphate-lyase, encoded by Aldob.
- Dihydroxyacetone Phosphate + D-Glyceraldehyde -> D-Tagatofuranose 6-Phosphate in the cytoplasm. Fructose-Bisphosphate Aldolase (reversible), encoded by Aldoc.
- D-Tagatofuranose 6-Phosphate -> Dihydroxyacetone Phosphate + D-Glyceraldehyde in the cytoplasm. Fructose-Bisphosphate Aldolase, encoded by Aldob.
- Dihydroxyacetone Phosphate + D-Glyceraldehyde -> D-Tagatofuranose 6-Phosphate in the cytoplasm. Fructose-Bisphosphate Aldolase (reversible), encoded by Aldob.
- D-Tagatofuranose 6-Phosphate -> Dihydroxyacetone Phosphate + D-Glyceraldehyde in the cytoplasm. Fructose-Bisphosphate Aldolase, encoded by Aldoa.
- Dihydroxyacetone Phosphate + D-Glyceraldehyde -> D-Tagatofuranose 6-Phosphate in the cytoplasm. Fructose-Bisphosphate Aldolase (reversible), encoded by Aldoa.
- ATP + D-Tagatose -> ADP + H+ + D-Tagatose 1-Phosphate in the cytoplasm. Ketohexokinase (D-tagatose), encoded by Khk.
- H2O + Sucrose -> D-Fructose + D-Glucose in the extracellular. Sucrose hydrolyzing enxyme  extracellular (EC 2.4.1.10, 2.4.1.4, 2.4.1.9, 3.2.1.10, 3.2.1.20, 3.2.1.26, 3.2.1.48), encoded by Sis.
- H2O + Sucrose -> D-Fructose + D-Glucose in the extracellular. Sucrose hydrolyzing enxyme  extracellular (EC 2.4.1.10, 2.4.1.4, 2.4.1.9, 3.2.1.10, 3.2.1.20, 3.2.1.26, 3.2.1.48), encoded by Mgam.
- D-Glucose + Uridine-5'-Diphosphate-D-Galactose -> H+ + Lactose + Uridine Diphosphate in the Golgi. UDPgalactose:D-glucose 4-beta-D-galactosyltransferase, Golgi apparatus (EC 2.4.1.22), encoded by Lalba and B4galt1.
- D-Glucose + Uridine-5'-Diphosphate-D-Galactose -> H+ + Lactose + Uridine Diphosphate in the Golgi. UDPgalactose:D-glucose 4-beta-D-galactosyltransferase, Golgi apparatus (EC 2.4.1.22), encoded by B4galt2.
- ATP + D-Galactose -> ADP + (2R,3R,4S,5R,6R)-3,4,5-Trihydroxy-6-(Hydroxymethyl)Oxan-2-Yl Phosphate + H+ in the cytoplasm. Galactokinase (EC 2.7.1.6), encoded by Galk1.
- (2R,3R,4S,5R,6R)-3,4,5-Trihydroxy-6-(Hydroxymethyl)Oxan-2-Yl Phosphate + H+ + Uridine-5'-TrIphosphate -> Diphosphate + Uridine-5'-Diphosphate-D-Galactose in the cytoplasm. Galactose 1 phosphate uridylyltransferase (EC 2.7.7.10, 2.7.7.64), encoded by Galt.
- Diphosphate + Uridine-5'-Diphosphate-D-Galactose -> (2R,3R,4S,5R,6R)-3,4,5-Trihydroxy-6-(Hydroxymethyl)Oxan-2-Yl Phosphate + H+ + Uridine-5'-TrIphosphate in the cytoplasm. Galactose 1 phosphate uridylyltransferase (reversible) (EC 2.7.7.10, 2.7.7.64), encoded by Galt.
- (2R,3R,4S,5R,6R)-3,4,5-Trihydroxy-6-(Hydroxymethyl)Oxan-2-Yl Phosphate + Uridine-5'-Diphosphate-Glucose -> D-Glucose 1-Phosphate + Uridine-5'-Diphosphate-D-Galactose in the cytoplasm. UDPglucose--hexose-1-phosphate uridylyltransferase (EC 2.7.7.12), encoded by Galt.
- D-Glucose 1-Phosphate + H+ + Uridine-5'-TrIphosphate -> Diphosphate + Uridine-5'-Diphosphate-Glucose in the cytoplasm. UTP-glucose-1-phosphate uridylyltransferase (irreversible) (EC 2.7.7.64, 2.7.7.9), encoded by Ugp2.
- Diphosphate + Uridine-5'-Diphosphate-Glucose -> D-Glucose 1-Phosphate + H+ + Uridine-5'-TrIphosphate in the cytoplasm. UTP-glucose-1-phosphate uridylyltransferase (irreversible) (reversible) (EC 2.7.7.64, 2.7.7.9), encoded by Ugp2.
- D-Glucose 1-Phosphate + Uridine-5'-Diphosphate-D-Galactose -> (2R,3R,4S,5R,6R)-3,4,5-Trihydroxy-6-(Hydroxymethyl)Oxan-2-Yl Phosphate + Uridine-5'-Diphosphate-Glucose in the cytoplasm. UDPglucose--hexose-1-phosphate uridylyltransferase (reversible) (EC 2.7.7.12), encoded by Galt.
- Uridine-5'-Diphosphate-Glucose -> Uridine-5'-Diphosphate-D-Galactose in the cytoplasm. UDPglucose 4-epimerase (EC 5.1.3.2), encoded by Gale.
- Uridine-5'-Diphosphate-D-Galactose -> Uridine-5'-Diphosphate-Glucose in the cytoplasm. UDPglucose 4-epimerase (reversible) (EC 5.1.3.2), encoded by Gale.
- ATP + D-Galactose -> ADP + (2R,3R,4S,5R,6R)-3,4,5-Trihydroxy-6-(Hydroxymethyl)Oxan-2-Yl Phosphate + H+ in the cytoplasm. Galactokinase (EC 2.7.1.6), encoded by Galk2.
- D-Galactose + H+ + NADPH -> Galactitol + NADP+ in the cytoplasm. D-Galactose:NADP+ 1-oxidoreductase (EC 1.1.1.21), encoded by Akr1b1.
- Galactitol + NADP+ -> D-Galactose + H+ + NADPH in the cytoplasm. D-Galactose:NADP+ 1-oxidoreductase (reversible) (EC 1.1.1.21), encoded by Akr1b1.
- D-Galactose + H+ + NADPH -> Galactitol + NADP+ in the cytoplasm. D-Galactose:NADP+ 1-oxidoreductase (EC 1.1.1.21), encoded by Akr1a1.
- Galactitol + NADP+ -> D-Galactose + H+ + NADPH in the cytoplasm. D-Galactose:NADP+ 1-oxidoreductase (reversible) (EC 1.1.1.21), encoded by Akr1a1.
- Lactose + NAD+ -> 3-Ketolactose + H+ + NADH in the extracellular. Lactose: (Acceptor) 3-Oxidoreductase, no gene assigned.
- 3-Ketolactose + H+ + NADH -> Lactose + NAD+ in the extracellular. Lactose: (Acceptor) 3-Oxidoreductase (reversible), no gene assigned.
- H2O + Lactose -> D-Galactose + D-Glucose in the extracellular. B-galactosidase, extracellular (EC 3.2.1.108, 3.2.1.23), encoded by Lct.
- H2O + Lactose -> D-Galactose + D-Glucose in the extracellular. B-galactosidase, extracellular (EC 3.2.1.108, 3.2.1.23), encoded by Glb1.

Genes: Aldob, Galk1, Galk2, Akr1b1, Akr1a1, Galt, Ugp2, Khk, Aldoc, Aldoa, Lct, Glb1, Sis, Mgam, Gale, Lalba, B4galt1, B4galt2

Subsystem: Galactose metabolism